One subsystem of Lactobacillus reuteri strain 609e (Tjmoutinho/Lactobacillus), a genome-scale metabolic model of Limosilactobacillus reuteri: 4 reactions and 5 genes.
The model file names no subsystems; reactions are grouped by the subsystem or pathway that their identifiers have in BiGG, VMH, KEGG or MetaCyc, so a group may be only a fragment of its pathway.

reaction | equation | compartment | EC | gene rule | PMID
L-cysteinylglycine dipeptidase | H2O + Cys-Gly ⇌ Glycine + L-Cysteine | cytosol | 3.4.11.1, 3.4.11.2, 3.4.11.23 | 1598_._318_._peg_._2103 or 1598_._318_._peg_._1785 | -
L-Glutamate:L-cysteine gamma-ligase (ADP-forming) | ATP + L-Glutamate + L-Cysteine → ADP + Phosphate + H+ + gamma-Glutamylcysteine | cytosol | 6.3.2.2 | 1598_._318_._peg_._2043 or 1598_._318_._peg_._2113 | -
glutathione gamma-glutamylaminopeptidase | L-Glutamate + Cys-Gly → H2O + GSH | cytosol | 2.3.2.2, 3.4.19.13 | - | -
Thiosulfate:thiol sulfurtransferase | 2 GSH + H2S2O3 ⇌ H+ + Sulfite + Oxidized glutathione + H2S | cytosol | 2.8.1.3 | 1598_._318_._peg_._1264 | -

Subsystem: Glutathione metabolism